Cardiolipin Biosynthesis CL(a-13:0/15:0/18:0/20:0) (SMP0232041)

Organism: Homo sapiens
Category: Metabolite Pathway / Metabolic

Description
Cardiolipin (CL) is an important component of the inner mitochondrial membrane where it constitutes about 20% of the total lipid composition. It is essential for the optimal function of numerous enzymes that are involved in mitochondrial energy metabolism (Wikipedia). Cardiolipin biosynthesis occurs mainly in the mitochondria, but there also exists an alternative synthesis route for CDP-diacylglycerol that takes place in the endoplasmic reticulum. This second route may supplement this pathway. All membrane-localized enzymes are coloured dark green in the image. First, dihydroxyacetone phosphate (or glycerone phosphate) from glycolysis is used by the cytosolic enzyme glycerol-3-phosphate dehydrogenase [NAD(+)] to synthesize sn-glycerol 3-phosphate. Second, the mitochondrial outer membrane enzyme glycerol-3-phosphate acyltransferase esterifies an acyl-group to the sn-1 position of sn-glycerol 3-phosphate to form 1-acyl-sn-glycerol 3-phosphate (lysophosphatidic acid or LPA). Third, the enzyme 1-acyl-sn-glycerol-3-phosphate acyltransferase converts LPA into phosphatidic acid (PA or 1,2-diacyl-sn-glycerol 3-phosphate) by esterifying an acyl-group to the sn-2 position of the glycerol backbone. PA is then transferred to the inner mitochondrial membrane to continue cardiolipin synthesis. Fourth, magnesium-dependent phosphatidate cytidylyltransferase catalyzes the conversion of PA into CDP-diacylglycerol. Fifth, CDP-diacylglycerol--glycerol-3-phosphate 3-phosphatidyltransferase synthesizes phosphatidylglycerophosphate (PGP). Sixth, phosphatidylglycerophosphatase and protein-tyrosine phosphatase dephosphorylates PGP to form phosphatidylglycerol (PG). Last, cardiolipin synthase catalyzes the synthesis of cardiolipin by transferring a phosphatidyl group from a second CDP-diacylglycerol to PG. It requires a divalent metal cation cofactor.

Reactions among these elements
1. Dihydroxyacetone phosphate + NADH => Glycerol 3-phosphate + NAD; enzyme: Glycerol-3-phosphate dehydrogenase [NAD(+)], cytoplasmic (GPD1)
2. Anteisotridecanoyl-CoA + Glycerol 3-phosphate => Coenzyme A + LysoPA(a-13:0/0:0); enzyme: Glycerol-3-phosphate acyltransferase (GPAM)

Proteins
Glycerol-3-phosphate dehydrogenase [NAD(+)], cytoplasmic (GPD1, P21695); 1-Acyl-sn-glycerol-3-phosphate acyltransferase epsilon (AGPAT5, Q9NUQ2); Phosphatidate cytidylyltransferase 2 (CDS2, O95674); CDP-diacylglycerol--glycerol-3-phosphate 3-phosphatidyltransferase, mitochondrial (PGS1, Q32NB8); Phosphatidylglycerophosphatase and protein-tyrosine phosphatase 1 (PTPMT1, Q8WUK0); Cardiolipin synthase (CRLS1, Q9UJA2); Glycerol-3-phosphate acyltransferase

Genes in the diagram
GPAM

Metabolites
Anteisotridecanoyl-CoA; CDP-DG(18:0/20:0); Coenzyme A; Cytidine monophosphate; Cytidine triphosphate; Dihydroxyacetone phosphate; Glycerol 3-phosphate; Hydrogen Ion; LysoPA(a-13:0/0:0); NAD; NADH; Pentadecanoyl-CoA; PG(16:0/16:0); Phosphate; Pyrophosphate; Water

References
PMID 16678169, PMID 21173190, PMID 22409430, PMID 18238778, PMID 16460752, PMID 24549054, PMID 7772607, PMID 14702039, PMID 17974005